input (galaxyproject/tools-iuc): Ubiquinone and other terpenoid-quinone biosynthesis
Organism: an organism or community that the file does not name
3 reactions.
The model file names no subsystems; reactions are grouped by the subsystem or pathway that their identifiers have in BiGG, VMH, KEGG or MetaCyc, so a group may be only a fragment of its pathway.

1. Chorismate hydroxymutase (rxn01258_c0), EC 5.4.4.2, 5.4.99.6
   Chorismate <-> Isochorismate  (cytosol)
   KEGG R01717; MetaNetX MNXR100784

2. (1R,6R)-6-hydroxy-2-succinylcyclohexa-2,4-diene-1-carboxylate hydrolyase (2-succinylbenzoate-forming) (rxn02832_c0), EC 4.2.1.113
   SHCHC -> H2O + Succinylbenzoate  (cytosol)
   KEGG R04031; MetaNetX MNXR108605

3. O-Succinylbenzoate:CoA ligase (AMP-forming) (rxn02831_c0), EC 6.2.1.26
   CoA + ATP + Succinylbenzoate -> H+ + PPi + AMP + Succinylbenzoyl-CoA  (cytosol)
   KEGG R04030; MetaNetX MNXR104612